Transport, Outer Membrane Porin in Vibrio natriegens (part 2 of 2)
Subsystem of Vibrio natriegens (jmcamza/biotech-strains-gems), a genome-scale metabolic model of Vibrio natriegens. It holds 211 reactions and 11 genes.
The model file names no subsystems; reactions are grouped by the subsystem or pathway that their identifiers have in BiGG, VMH, KEGG or MetaCyc, so a group may be only a fragment of its pathway.

107. GMP transport via diffusion (extracellular to periplasm) (GMPtex)
   GMP [extracellular space] <-> GMP [periplasm]
   Genes: WP_065298280.1 or WP_065302839.1 or WP_065303233.1

108. Guanosine transport via diffusion (extracellular to periplasm) (GSNtex)
   Guanosine [extracellular space] <-> Guanosine [periplasm]
   Genes: WP_065298280.1 or WP_065302839.1 or WP_065303233.1

109. Glutathione transport via diffusion (extracellular to periplasm) (GTHRDtex)
   Reduced glutathione [extracellular space] <-> Reduced glutathione [periplasm]
   Genes: WP_065298280.1 or WP_065302839.1 or WP_065303233.1

110. Hydrogen peroxide transport via diffusion (external) (H2O2tex)
   Hydrogen peroxide [extracellular space] <-> Hydrogen peroxide [periplasm]
   Genes: WP_065298280.1 or WP_065302839.1 or WP_065303233.1

111. H2O transport via diffusion (extracellular to periplasm) (H2Otex)
   H2O [extracellular space] <-> H2O [periplasm]
   Genes: WP_014231597.1 or WP_014232546.1 or WP_014233587.1 or WP_014233806.1 or WP_065298280.1 or WP_065302839.1 or WP_065303233.1 (can also be spontaneous)

112. H2s transport via diffusion (extracellular to periplasm) (H2Stex)
   Hydrogen sulfide [extracellular space] <-> Hydrogen sulfide [periplasm]
   Genes: WP_065298280.1 or WP_065302839.1 or WP_065303233.1

113. Hydrogen transport via diffusion (extracellular to periplasm) (H2tex)
   H2 [extracellular space] <-> H2 [periplasm]
   Genes: WP_014231597.1 or WP_014232546.1 or WP_065298280.1 or WP_065302839.1 or WP_065303233.1

114. 3-hydroxycinnamic acid transport via diffusion (extracellular to periplasm) (HCINNMtex)
   3-hydroxycinnamic acid [extracellular space] <-> 3-hydroxycinnamic acid [periplasm]
   Genes: WP_065298280.1 or WP_065302839.1 or WP_065303233.1

115. Mercury (Hg+2) transport via diffusion (extracellular to periplasm) (HG2tex)
   Hg2+ [extracellular space] <-> Hg2+ [periplasm]
   Genes: WP_065298280.1 or WP_065302839.1 or WP_065303233.1

116. L-histidine transport via diffusion (extracellular to periplasm) (HIStex)
   L-Histidine [extracellular space] <-> L-Histidine [periplasm]
   Genes: WP_065298280.1 or WP_065302839.1 or WP_065303233.1

117. L-homoserine transport via diffusion (extracellular to periplasm) (HOMtex)
   L-Homoserine [extracellular space] <-> L-Homoserine [periplasm]
   Genes: WP_065298280.1 or WP_065302839.1 or WP_065303233.1

118. 3-(3-hydroxyphenyl)propionate transport via diffusion (extracellular to periplasm) (HPPPNtex)
   3-(3-hydroxy-phenyl)propionate [extracellular space] <-> 3-(3-hydroxy-phenyl)propionate [periplasm]
   Genes: WP_065298280.1 or WP_065302839.1 or WP_065303233.1

119. Proton transport via diffusion (extracellular to periplasm) (Htex)
   H+ [extracellular space] <-> H+ [periplasm]
   Genes: WP_014231597.1 or WP_014232546.1 or WP_065298280.1 or WP_065302839.1 or WP_065303233.1

120. Hexanoate transport via diffusion (extracellular to periplasm) (HXAtex)
   Hexanoate (n-C6:0) [extracellular space] <-> Hexanoate (n-C6:0) [periplasm]
   Genes: WP_065298280.1 or WP_065302839.1 or WP_065303233.1

121. Hypoxanthine transport via diffusion (extracellular to periplasm) (HYXNtex)
   Hypoxanthine [extracellular space] <-> Hypoxanthine [periplasm]
   Genes: WP_014231597.1 or WP_014232546.1 or WP_065298280.1 or WP_065302839.1 or WP_065303233.1

122. Citrate transport via diffusion extracellular to periplasm (ICITtex)
   Isocitrate [extracellular space] <-> Isocitrate [periplasm]
   Genes: WP_065298280.1 or WP_065302839.1 or WP_065303233.1

123. L-isoleucine transport via diffusion (extracellular to periplasm) (ILEtex)
   L-Isoleucine [extracellular space] <-> L-Isoleucine [periplasm]
   Genes: WP_014231597.1 or WP_014232546.1 or WP_065298280.1 or WP_065302839.1 or WP_065303233.1

124. IMP transport via diffusion (extracellular to periplasm) (IMPtex)
   IMP [extracellular space] <-> IMP [periplasm]
   Genes: WP_065298280.1 or WP_065302839.1 or WP_065303233.1

125. Indole transport via diffusion (extracellular to periplasm) (INDOLEtex)
   Indole [extracellular space] <-> Indole [periplasm]
   Genes: WP_065298280.1 or WP_065302839.1 or WP_065303233.1

126. Inositol transport via diffusion (extracellular to periplasm) (INSTtex)
   Myo-Inositol [extracellular space] <-> Myo-Inositol [periplasm]
   Genes: WP_065298280.1 or WP_065302839.1 or WP_065303233.1

127. Isethionate transport via diffusion (extracellular to periplasm) (ISETACtex)
   Isethionic acid [extracellular space] <-> Isethionic acid [periplasm]
   Genes: WP_014231597.1 or WP_014232546.1 or WP_065298280.1 or WP_065302839.1 or WP_065303233.1

128. Potassium transport via diffusion (extracellular to periplasm) (Ktex)
   Potassium [extracellular space] <-> Potassium [periplasm]
   Genes: WP_014231597.1 or WP_014232546.1 or WP_065298280.1 or WP_065302839.1 or WP_065303233.1

129. L-alanyl-D-glutamate transport via diffusion (extracellular to periplasm) (LALADGLUtex)
   L-alanine-D-glutamate [extracellular space] <-> L-alanine-D-glutamate [periplasm]
   Genes: WP_065298280.1 or WP_065302839.1 or WP_065303233.1

130. L-alanyl-L-glutamate transport via diffusion (extracellular to periplasm) (LALALGLUtex)
   L-alanine-L-glutamate [extracellular space] <-> L-alanine-L-glutamate [periplasm]
   Genes: WP_065298280.1 or WP_065302839.1 or WP_065303233.1

131. Lactose transport via diffusion (extracellular to periplasm) (LCTStex)
   Lactose [extracellular space] <-> Lactose [periplasm]
   Genes: WP_065298280.1 or WP_065302839.1 or WP_065303233.1

132. L-leucine transport via diffusion (extracellular to periplasm) (LEUtex)
   L-Leucine [extracellular space] <-> L-Leucine [periplasm]
   Genes: WP_014231597.1 or WP_014232546.1 or WP_065298280.1 or WP_065302839.1 or WP_065303233.1

133. L-lactate transport via diffusion (extracellular to periplasm) (L_LACtex)
   L-Lactate [extracellular space] <-> L-Lactate [periplasm]
   Genes: WP_065298280.1 or WP_065302839.1 or WP_065303233.1

134. L-lysine transport via diffusion (extracellular to periplasm) (LYStex)
   L-Lysine [extracellular space] <-> L-Lysine [periplasm]
   Genes: WP_014231597.1 or WP_014232546.1 or WP_065298280.1 or WP_065302839.1 or WP_065303233.1

135. L-Lyxose transport via diffusion (extracellular to periplasm) (LYXtex)
   L-Lyxose [extracellular space] <-> L-Lyxose [periplasm]
   Genes: WP_065298280.1 or WP_065302839.1 or WP_065303233.1

136. Malate transport via diffusion (extracellular to periplasm) (MALtex)
   L-Malate [extracellular space] <-> L-Malate [periplasm]
   Genes: WP_065298280.1 or WP_065302839.1 or WP_065303233.1

137. Melibiose transport via diffusion (extracellular to periplasm) (MELIBtex)
   Melibiose [extracellular space] <-> Melibiose [periplasm]
   Genes: WP_065298280.1 or WP_065302839.1 or WP_065303233.1

138. Methanol transport via diffusion (extracellular to periplasm) (MEOHtex)
   Methanol [extracellular space] <-> Methanol [periplasm]
   Genes: WP_014231597.1 or WP_014232546.1 or WP_065298280.1 or WP_065302839.1 or WP_065303233.1

139. L-methionine transport via diffusion (extracellular to periplasm) (METtex)
   L-Methionine [extracellular space] <-> L-Methionine [periplasm]
   Genes: WP_065298280.1 or WP_065302839.1 or WP_065303233.1

140. Magnesium (Mg+2) transport via diffusion (extracellular to periplasm) (MG2tex)
   Magnesium [extracellular space] <-> Magnesium [periplasm]
   Genes: WP_014231597.1 or WP_014232546.1 or WP_065298280.1 or WP_065302839.1 or WP_065303233.1

141. Minocycline transport via diffusion (extracellular to periplasm) (MINCYCtex)
   Minocycline [extracellular space] <-> Minocycline [periplasm]
   Genes: WP_065298280.1 or WP_065302839.1 or WP_065303233.1

142. S-methyl-L-methionine transport via diffusion (extracellular to periplasm) (MMETtex)
   S-Methyl-L-methionine [extracellular space] <-> S-Methyl-L-methionine [periplasm]
   Genes: WP_065298280.1 or WP_065302839.1 or WP_065303233.1

143. Mannitol transport via diffusion (extracellular to periplasm) (MNLtex)
   D-Mannitol [extracellular space] <-> D-Mannitol [periplasm]
   Genes: WP_065298280.1 or WP_065302839.1 or WP_065303233.1

144. Manganese (Mn+2) transport via diffusion (extracellular to periplasm) (MNtex)
   Mn2+ [extracellular space] <-> Mn2+ [periplasm]
   Genes: WP_014231597.1 or WP_014232546.1 or WP_065298280.1 or WP_065302839.1 or WP_065303233.1

145. Molybdate transport via diffusion (extracellular to periplasm) (MOBDtex)
   Molybdate [extracellular space] <-> Molybdate [periplasm]
   Genes: WP_014231597.1 or WP_014232546.1 or WP_065298280.1 or WP_065302839.1 or WP_065303233.1

146. Methanesulfonate transport via diffusion (extracellular to periplasm) (MSO3tex)
   Methanesulfonate [extracellular space] <-> Methanesulfonate [periplasm]
   Genes: WP_014231597.1 or WP_014232546.1 or WP_065298280.1 or WP_065302839.1 or WP_065303233.1

147. Nitrious oxide transport via diffusion (extracellular to periplasm) (N2Otex)
   Nitrous oxide [extracellular space] <-> Nitrous oxide [periplasm]
   Genes: WP_065298280.1 or WP_065302839.1 or WP_065303233.1

148. Nicotinic acid transport via diffusion (extracellular to periplasm) (NACtex)
   Nicotinate [extracellular space] <-> Nicotinate [periplasm]
   Genes: WP_065298280.1 or WP_065302839.1 or WP_065303233.1

149. Sodium transport via diffusion (extracellular to periplasm) (NAtex)
   Sodium [extracellular space] <-> Sodium [periplasm]
   Genes: WP_014231597.1 or WP_014232546.1 or WP_065298280.1 or WP_065302839.1 or WP_065303233.1

150. Ammonia transport via diffusion (extracellular to periplasm) (NH4tex)
   Ammonium [extracellular space] <-> Ammonium [periplasm]
   Genes: WP_014231597.1 or WP_014232546.1 or WP_065298280.1 or WP_065302839.1 or WP_065303233.1 (can also be spontaneous)

151. Nickel transport via diffusion (extracellular to periplasm) (NI2tex)
   Nickel [extracellular space] <-> Nickel [periplasm]
   Genes: WP_014231597.1 or WP_014232546.1 or WP_065298280.1 or WP_065302839.1 or WP_065303233.1

152. NMN transport via diffusion (extracellular to periplasm) (NMNtex)
   NMN [extracellular space] <-> NMN [periplasm]
   Genes: WP_065298280.1 or WP_065302839.1 or WP_065303233.1

153. Nitrite transport via diffusion (extracellular to periplasm) (NO2tex)
   Nitrite [extracellular space] <-> Nitrite [periplasm]
   Genes: WP_014231597.1 or WP_014232546.1 or WP_065298280.1 or WP_065302839.1 or WP_065303233.1

154. Nitrate transport via diffusion (extracellular to periplasm) (NO3tex)
   Nitrate [extracellular space] <-> Nitrate [periplasm]
   Genes: WP_014231597.1 or WP_014232546.1 or WP_065298280.1 or WP_065302839.1 or WP_065303233.1

155. Nitric oxide transport via diffusion (extracellular to periplasm) (NOtex)
   Nitric oxide [extracellular space] <-> Nitric oxide [periplasm]
   Genes: WP_065298280.1 or WP_065302839.1 or WP_065303233.1

156. Oxygen transport via diffusion (extracellular to periplasm) (O2tex)
   O2 [extracellular space] <-> O2 [periplasm]
   Genes: WP_065298280.1 or WP_065302839.1 or WP_065303233.1

157. Oxaloacetate transport via diffusion extracellular to periplasm (OAAtex), EC 5.3.2.2
   Oxaloacetate [extracellular space] <-> Oxaloacetate [periplasm]
   Genes: WP_065298280.1 or WP_065302839.1 or WP_065303233.1

158. Octanoate transport via diffusion (extracellular to periplasm) (OCTAtex)
   Octanoate (n-C8:0) [extracellular space] <-> Octanoate (n-C8:0) [periplasm]
   Genes: WP_065298280.1 or WP_065302839.1 or WP_065303233.1

159. Ornithine transport via diffusion (extracellular to periplasm) (ORNtex)
   Ornithine [extracellular space] <-> Ornithine [periplasm]
   Genes: WP_065298280.1 or WP_065302839.1 or WP_065303233.1

160. Phenethylacetaldehyde transport via diffusion (extracellular to periplasm) (PACALDtex)
   Phenylacetaldehyde [extracellular space] <-> Phenylacetaldehyde [periplasm]
   Genes: WP_065298280.1 or WP_065302839.1 or WP_065303233.1

161. L-phenylalanine transport via diffusion (extracellular to periplasm) (PHEtex)
   L-Phenylalanine [extracellular space] <-> L-Phenylalanine [periplasm]
   Genes: WP_065298280.1 or WP_065302839.1 or WP_065303233.1

162. Phosphate transport via diffusion (extracellular to periplasm) (PItex)
   Phosphate [extracellular space] <-> Phosphate [periplasm]
   Genes: WP_014231597.1 or WP_014232546.1 or WP_065298280.1 or WP_065302839.1 or WP_065303233.1

163. Pantothenate transport via diffusion (extracellular to periplasm) (PNTOtex)
   (R)-Pantothenate [extracellular space] <-> (R)-Pantothenate [periplasm]
   Genes: WP_065298280.1 or WP_065302839.1 or WP_065303233.1

164. Propanal transport via diffusion (extracellular to periplasm) (PPALtex)
   Propanal [extracellular space] <-> Propanal [periplasm]
   Genes: WP_065298280.1 or WP_065302839.1 or WP_065303233.1

165. Propionate transport via diffusion (PPAtex)
   Propionate (n-C3:0) [extracellular space] <-> Propionate (n-C3:0) [periplasm]
   Genes: WP_014231597.1 or WP_014232546.1 or WP_065298280.1 or WP_065302839.1 or WP_065303233.1

166. 3-phenylpropionate transport via diffusion (extracellular to periplasm) (PPPNtex)
   Phenylpropanoate [extracellular space] <-> Phenylpropanoate [periplasm]
   Genes: WP_065298280.1 or WP_065302839.1 or WP_065303233.1

167. L-Prolinylglycine transport via diffusion (extracellular to periplasm) (PROGLYtex)
   L-Prolinylglycine [extracellular space] <-> L-Prolinylglycine [periplasm]
   Genes: WP_065298280.1 or WP_065302839.1 or WP_065303233.1

168. L-proline transport via diffusion (extracellular to periplasm) (PROtex)
   L-Proline [extracellular space] <-> L-Proline [periplasm]
   Genes: WP_065298280.1 or WP_065302839.1 or WP_065303233.1

169. Putrescine transport via diffusion (extracellular to periplasm) (PTRCtex)
   Putrescine [extracellular space] <-> Putrescine [periplasm]
   Genes: WP_065298280.1 or WP_065302839.1 or WP_065303233.1

170. Pyridoxamine transport via diffusion (extracellular) (PYDAMtex)
   Pyridoxamine [extracellular space] <-> Pyridoxamine [periplasm]
   Genes: WP_065298280.1 or WP_065302839.1 or WP_065303233.1

171. Pyruvate transport via diffusion (extracellular to periplasm) (PYRtex)
   Pyruvate [extracellular space] <-> Pyruvate [periplasm]
   Genes: WP_014231597.1 or WP_014232546.1 or WP_065298280.1 or WP_065302839.1 or WP_065303233.1

172. Quinate transport via diffusion (extracellular to periplasm) (QUIN2tex)
   Quinate [extracellular space] <-> Quinate [periplasm]
   Genes: WP_065298280.1 or WP_065302839.1 or WP_065303233.1

173. Raffinose transport transport via diffusion extracellular to periplasm (RAFFtex)
   Raffinose [extracellular space] <-> Raffinose [periplasm]
   Genes: WP_065298280.1 or WP_065302839.1 or WP_065303233.1 or WP_065303664.1

174. Ribose transport via diffusion (extracellular to periplasm) (RIBtex)
   D-Ribose [extracellular space] <-> D-Ribose [periplasm]
   Genes: WP_065298280.1 or WP_065302839.1 or WP_065303233.1

175. Salicin transport transport via diffusion extracellular to periplasm (SALCNtex)
   Salicin [extracellular space] <-> Salicin [periplasm]
   Genes: WP_065298280.1 or WP_065302839.1 or WP_065303233.1 or WP_065303664.1

176. L-serine transport via diffusion (extracellular to periplasm) (SERtex)
   L-Serine [extracellular space] <-> L-Serine [periplasm]
   Genes: WP_065298280.1 or WP_065302839.1 or WP_065303233.1

177. Shikimate transport via diffusion (extracellular to periplasm) (SKMtex)
   Shikimate [extracellular space] <-> Shikimate [periplasm]
   Genes: WP_065298280.1 or WP_065302839.1 or WP_065303233.1

178. Sulfite transport via diffusion (extracellular to periplasm) (SO3tex)
   Sulfite [extracellular space] <-> Sulfite [periplasm]
   Genes: WP_014231597.1 or WP_014232546.1 or WP_065298280.1 or WP_065302839.1 or WP_065303233.1

179. Sulfate transport via diffusion (extracellular to periplasm) (SO4tex)
   Sulfate [extracellular space] <-> Sulfate [periplasm]
   Genes: WP_014231597.1 or WP_014232546.1 or WP_065298280.1 or WP_065302839.1 or WP_065303233.1

180. Spermidine transport via diffusion (extracellular to periplasm) (SPMDtex)
   Spermidine [extracellular space] <-> Spermidine [periplasm]
   Genes: WP_065298280.1 or WP_065302839.1 or WP_065303233.1

181. Succinate transport via diffusion (extracellular to periplasm) (SUCCtex)
   Succinate [extracellular space] <-> Succinate [periplasm]
   Genes: WP_065298280.1 or WP_065302839.1 or WP_065303233.1

182. Sucrose transport transport via diffusion (extracellular to periplasm) (SUCRtex)
   Sucrose [extracellular space] <-> Sucrose [periplasm]
   Genes: WP_065297879.1 or WP_065298280.1 or WP_065302839.1 or WP_065303233.1

183. Sucrose transport via permease (SUCtpp)
   Sucrose [periplasm] -> Sucrose [cytosol]
   Genes: WP_020334143.1

184. D-tartrate transport via diffusion (extracellular to periplasm) (TARTRDtex)
   D-tartrate [extracellular space] <-> D-tartrate [periplasm]
   Genes: WP_065298280.1 or WP_065302839.1 or WP_065303233.1

185. Taurine transport via diffusion (extracellular to periplasm) (TAURtex)
   Taurine [extracellular space] <-> Taurine [periplasm]
   Genes: WP_014231597.1 or WP_014232546.1 or WP_065298280.1 or WP_065302839.1 or WP_065303233.1

186. Thiocyanate transport via diffusion (extracellular to periplasm) (TCYNTtex)
   Thiocyanate [extracellular space] <-> Thiocyanate [periplasm]
   Genes: WP_065298280.1 or WP_065302839.1 or WP_065303233.1

187. Tetrathionate transport via diffusion extracellular to periplasm (TETtex)
   Tetrathionate [extracellular space] <-> Tetrathionate [periplasm]
   Genes: WP_065298280.1 or WP_065302839.1 or WP_065303233.1

188. Thymidine transport via diffusion (extracellular to periplasm) (THMDtex)
   Thymidine [extracellular space] <-> Thymidine [periplasm]
   Genes: WP_065298280.1 or WP_065302839.1 or WP_065303233.1

189. Thiamine transport via diffusion (extracellular to periplasm) (THMtex)
   Thiamin [extracellular space] <-> Thiamin [periplasm]
   Genes: WP_065298280.1 or WP_065302839.1 or WP_065303233.1

190. L-threonine transport via diffusion (extracellular to periplasm) (THRtex)
   L-Threonine [extracellular space] <-> L-Threonine [periplasm]
   Genes: WP_065298280.1 or WP_065302839.1 or WP_065303233.1

191. Trimethylamine N-oxide transport via diffusion (extracellular to periplasm) (TMAOtex)
   Trimethylamine N-oxide [extracellular space] <-> Trimethylamine N-oxide [periplasm]
   Genes: WP_065298280.1 or WP_065302839.1 or WP_065303233.1

192. Trimethylamine transport via diffusion (extracellular to periplasm) (TMAtex)
   Trimethylamine [extracellular space] <-> Trimethylamine [periplasm]
   Genes: WP_065298280.1 or WP_065302839.1 or WP_065303233.1

193. Trehalose transport via diffusion (extracellular to periplasm) (TREtex)
   Trehalose [extracellular space] <-> Trehalose [periplasm]
   Genes: WP_065298280.1 or WP_065302839.1 or WP_065303233.1

194. L-tryptophan transport via diffusion (extracellular to periplasm) (TRPtex)
   L-Tryptophan [extracellular space] <-> L-Tryptophan [periplasm]
   Genes: WP_065298280.1 or WP_065302839.1 or WP_065303233.1

195. Thiosulfate transport via diffusion (extracellular to periplasm) (TSULtex)
   Thiosulfate [extracellular space] <-> Thiosulfate [periplasm]
   Genes: WP_014231597.1 or WP_014232546.1 or WP_065298280.1 or WP_065302839.1 or WP_065303233.1

196. Tetracycline transport via diffusion (extracellular to periplasm) (TTRCYCtex)
   Tetracycline [extracellular space] <-> Tetracycline [periplasm]
   Genes: WP_065298280.1 or WP_065302839.1 or WP_065303233.1

197. L-tyrosine transport via diffusion (extracellular to periplasm) (TYRtex)
   L-Tyrosine [extracellular space] <-> L-Tyrosine [periplasm]
   Genes: WP_065298280.1 or WP_065302839.1 or WP_065303233.1

198. UDP-N-acetyl-D-glucosamine transport via diffusion (extracellular to periplasm) (UACGAMtex)
   UDP-N-acetyl-D-glucosamine [extracellular space] <-> UDP-N-acetyl-D-glucosamine [periplasm]
   Genes: WP_065298280.1 or WP_065302839.1 or WP_065303233.1

199. UDP-N-acetyl-D-galactosamine transport via diffusion (extracellular to periplasm) (UDPACGALtex)
   UDP-N-acetyl-D-galactosamine [extracellular space] <-> UDP-N-acetyl-D-galactosamine [periplasm]
   Genes: WP_065298280.1 or WP_065302839.1 or WP_065303233.1

200. UDPgalactose transport via diffusion (extracellular to periplasm) (UDPGALtex)
   UDPgalactose [extracellular space] <-> UDPgalactose [periplasm]
   Genes: WP_065298280.1 or WP_065302839.1 or WP_065303233.1

201. UDP-D-glucuronate transport via diffusion (extracellular to periplasm) (UDPGLCURtex)
   UDP-D-glucuronate [extracellular space] <-> UDP-D-glucuronate [periplasm]
   Genes: WP_065298280.1 or WP_065302839.1 or WP_065303233.1

202. UDPglucose transport via diffusion (extracellular to periplasm) (UDPGtex)
   UDPglucose [extracellular space] <-> UDPglucose [periplasm]
   Genes: WP_065298280.1 or WP_065302839.1 or WP_065303233.1

203. UMP transport via diffusion (extracellular to periplasm) (UMPtex)
   UMP [extracellular space] <-> UMP [periplasm]
   Genes: WP_065298280.1 or WP_065302839.1 or WP_065303233.1

204. Urea transport via diffusion (extracellular to periplasm) (UREAtex)
   Urea [extracellular space] <-> Urea [periplasm]
   Genes: WP_065298280.1 or WP_065302839.1 or WP_065303233.1

205. L-valine transport via diffusion (extracellular to periplasm) (VALtex)
   L-Valine [extracellular space] <-> L-Valine [periplasm]
   Genes: WP_014231597.1 or WP_014232546.1 or WP_065298280.1 or WP_065302839.1 or WP_065303233.1

206. Xanthine transport via diffusion (extracellular to periplasm) (XANtex)
   Xanthine [extracellular space] <-> Xanthine [periplasm]
   Genes: WP_065298280.1 or WP_065302839.1 or WP_065303233.1

207. XMP transport via diffusion (extracellular to periplasm) (XMPtex)
   Xanthosine 5'-phosphate [extracellular space] <-> Xanthosine 5'-phosphate [periplasm]
   Genes: WP_065298280.1 or WP_065302839.1 or WP_065303233.1

208. Xanthosine transport via diffusion (extracellular to periplasm) (XTSNtex)
   Xanthosine [extracellular space] <-> Xanthosine [periplasm]
   Genes: WP_065298280.1 or WP_065302839.1 or WP_065303233.1

209. D-xylose transport via diffusion (extracellular to periplasm) (XYLtex)
   D-Xylose [extracellular space] <-> D-Xylose [periplasm]
   Genes: WP_065298280.1 or WP_065302839.1 or WP_065303233.1

210. L-xylulose transport via diffusion (extracellular to periplasm) (XYLUtex)
   L-Xylulose [extracellular space] <-> L-Xylulose [periplasm]
   Genes: WP_065298280.1 or WP_065302839.1 or WP_065303233.1

211. Zinc (Zn+2) transport via diffusion (extracellular to periplasm) (Zn2tex)
   Zinc [extracellular space] <-> Zinc [periplasm]
   Genes: WP_014231597.1 or WP_014232546.1 or WP_065298280.1 or WP_065302839.1 or WP_065303233.1